Lipoic acid metabolism in Rhodospirillum rubrum (strain ATCC 11170 / NCIB 8255)
Subsystem of Path2Models BMID000000141321, a genome-scale metabolic model of Rhodospirillum rubrum (strain ATCC 11170 / NCIB 8255). It holds 4 reactions and 2 genes.
The model assigns no subsystems; reactions are grouped by the KEGG pathway of their KEGG reaction, so a group may be only a fragment of its pathway. Arrows are two-way because the pipeline did not curate directions.

1. protein N6-(octanoyl)lysine:sulfur sulfurtransferase (MNXR60506_i), EC 2.8.1.8
   2 5'-deoxyadenosine + 2 L-methionine zwitterion + a [lipoyl-carrier protein] N6-lipoyl-L-lysine <=> 2 S-adenosyl-L-methionine + Protein N6-(octanoyl)lysine + 2 a sulfur acceptor  (intracellular)
   Genes: Rru_A1877

2. octanoyl-[acp]:protein N6-octanoyltransferase (MNXR48828_i), EC 2.3.1.181
   apoprotein + octanoyl-[acyl-carrier protein] <=> Protein N6-(octanoyl)lysine + holo-[acyl-carrier protein]  (intracellular)
   Genes: Rru_A1996

3. lipoyl-[acp]:protein N6-lipoyltransferase (MNXR60508_i), EC 2.3.1.181
   holo-[acyl-carrier protein] + a [lipoyl-carrier protein] N6-lipoyl-L-lysine <=> Lipoyl-[acp] + apoprotein  (intracellular)
   Genes: Rru_A1996

4. octanoyl-[acp]:sulfur sulfurtransferase (MNXR60507_i), EC 2.8.1.8
   2 5'-deoxyadenosine + 2 L-methionine zwitterion + Lipoyl-[acp] <=> 2 S-adenosyl-L-methionine + 2 a sulfur acceptor + octanoyl-[acyl-carrier protein]  (intracellular)
   Genes: Rru_A1877

Genes: Rru_A1877, Rru_A1996